# Chloroalkane and chloroalkene degradation - Streptococcus pyogenes MGAS6180 (serotype M28)
KEGG pathway spb00625
Organism: Streptococcus pyogenes MGAS6180 (serotype M28) (Prokaryotes > Bacteria > Bacilli > Streptococcus)
Projected from a reference pathway through KEGG orthologs, so not all of it need apply to this organism.
Class: Metabolism > Xenobiotics biodegradation and metabolism

Reactions:
* trans-3-Chloro-2-propene-1-ol => trans-3-Chloroallyl aldehyde. trans-3-Chloro-2-propene-1-ol + NAD+ <=> trans-3-Chloroallyl aldehyde + NADH + H+ (R05233, EC 1.1.1.1). Catalysed by acetaldehyde dehydrogenase / alcohol dehydrogenase: M28_Spy0039; alcohol dehydrogenase, propanol-preferring: adhA (M28_Spy0040).
* cis-3-Chloro-2-propene-1-ol => cis-3-Chloroallyl aldehyde. cis-3-Chloro-2-propene-1-ol + NAD+ <=> cis-3-Chloroallyl aldehyde + NADH + H+ (R05234, EC 1.1.1.1). Catalysed by acetaldehyde dehydrogenase / alcohol dehydrogenase: M28_Spy0039; alcohol dehydrogenase, propanol-preferring: adhA.
